Heme synthesis in Streptococcus pneumoniae EU NP05
Subsystem of AGORA2 Streptococcus pneumoniae EU NP05, a genome-scale metabolic model of Streptococcus pneumoniae EU NP05, version 2.01. It holds 7 reactions and 2 genes.

1. Ferrochelatase, Cytosol (FCLTc)
   Fe2+ + Protoporphyrin → 2 H+ + Protoheme  (cytosol)
   Genes: CN25_RS08705

2. glutamate-1-semialdehyde aminotransferase (G1SAT), EC 5.4.3.8
   L-Glutamate 1-semialdehyde ⇌ 5-Amino-4-oxopentanoate  (cytosol)

3. Porphobilinogen Synthase (PPBNGS), EC 4.2.1.24
   2 5-Amino-4-oxopentanoate → 2 H2O + H+ + Porphobilinogen  (cytosol)

4. Hydroxymethylbilane Synthase (HMBS), EC 2.5.1.61, 4.3.1.8
   H2O + 4 Porphobilinogen → Hydroxymethylbilane + 4 Ammonium  (cytosol)

5. Uroporphyrinogen-Iii Synthase (UPP3S), EC 4.2.1.75
   Hydroxymethylbilane → H2O + Uroporphyrinogen III  (cytosol)

6. Uroporphyrinogen Decarboxylase (Uroporphyrinogen Iii) (UPPDC1), EC 4.1.1.37
   4 H+ + Uroporphyrinogen III → 4 CO2 + Coproporphyrinogen III  (cytosol)

7. Coproporphyrinogen Oxidase (O2 Required) (CPPPGO), EC 1.3.3.3
   Coproporphyrinogen III + 2 H+ + O2 → 2 CO2 + 2 H2O + Protoporphyrinogen IX  (cytosol)
   Genes: CN25_RS09760

Genes: CN25_RS09760, CN25_RS08705